One subsystem of SF_539_Zielinski_2017_core (PhysiCelldFBA/dfba_sbml_models), a genome-scale metabolic model of Homo sapiens: 5 reactions and 56 genes.
The model file names no subsystems; reactions are grouped by the subsystem or pathway that their identifiers have in BiGG, VMH, KEGG or MetaCyc, so a group may be only a fragment of its pathway.

1. thioredoxin reductase (NADPH), EC 1.6.4.5, 1.8.1.9
   H+ + NADPH + Oxidized thioredoxin → NADP+ + Reduced thioredoxin  (cytosol)
   Genes: TXNRD1 or TXNRD1 or TXNRD1 or TXNRD1

2. NADH2 u10m
   5 H+ [mitochondrion] + NADH [mitochondrion] + Ubiquinone-10 [mitochondrion] → NAD+ [mitochondrion] + Ubiquinol-10 [mitochondrion] + 4 H+ [t]
   Genes: (NDUFA12 and NDUFA13 and MT-ND1 and MT-ND2 and MT-ND3 and MT-ND4 and MT-ND4L and MT-ND5 and MT-ND6 and NDUFA1 and NDUFA10 and NDUFA11 and NDUFA2 and NDUFA3 and COXFA4 and NDUFA5 and NDUFA6 and NDUFA7 and NDUFA8 and NDUFA9 and NDUFAB1 and NDUFB1 and NDUFB10 and NDUFB2 and NDUFB3 and NDUFB4 and NDUFB5 and NDUFB6 and NDUFB7 and NDUFB8 and NDUFB9 and NDUFC1 and NDUFC2 and NDUFS1 and NDUFS2 and NDUFS3 and NDUFS4 and NDUFS5 and NDUFS6 and NDUFS7 and NDUFS8 and NDUFV1 and NDUFV2 and NDUFV3 and TUSC3) or (NDUFA12 and NDUFA13 and MT-ND1 and MT-ND2 and MT-ND3 and MT-ND4 and MT-ND4L and MT-ND5 and MT-ND6 and NDUFA1 and NDUFA10 and NDUFA11 and NDUFA2 and NDUFA3 and COXFA4 and NDUFA5 and NDUFA6 and NDUFA7 and NDUFA8 and NDUFA9 and NDUFAB1 and NDUFB1 and NDUFB10 and NDUFB2 and NDUFB3 and NDUFB4 and NDUFB5 and NDUFB6 and NDUFB7 and NDUFB8 and NDUFB9 and NDUFC1 and NDUFC2 and NDUFS1 and NDUFS2 and NDUFS3 and NDUFS4 and NDUFS5 and NDUFS6 and NDUFS7 and NDUFS8 and NDUFV1 and NDUFV2 and NDUFV3 and TUSC3) or (NDUFA12 and NDUFA13 and MT-ND1 and MT-ND2 and MT-ND3 and MT-ND4 and MT-ND4L and MT-ND5 and MT-ND6 and NDUFA1 and NDUFA10 and NDUFA11 and NDUFA2 and NDUFA3 and COXFA4 and NDUFA5 and NDUFA6 and NDUFA7 and NDUFA8 and NDUFA9 and NDUFAB1 and NDUFB1 and NDUFB10 and NDUFB2 and NDUFB3 and NDUFB4 and NDUFB5 and NDUFB6 and NDUFB7 and NDUFB8 and NDUFB9 and NDUFC1 and NDUFC2 and NDUFS1 and NDUFS2 and NDUFS3 and NDUFS4 and NDUFS5 and NDUFS6 and NDUFS7 and NDUFS8 and NDUFV1 and NDUFV2 and NDUFV3 and TUSC3) or (NDUFA12 and NDUFA13 and MT-ND1 and MT-ND2 and MT-ND3 and MT-ND4 and MT-ND4L and MT-ND5 and MT-ND6 and NDUFA1 and NDUFA10 and NDUFA11 and NDUFA2 and NDUFA3 and COXFA4 and NDUFA5 and NDUFA6 and NDUFA7 and NDUFA8 and NDUFA9 and NDUFAB1 and NDUFB1 and NDUFB10 and NDUFB2 and NDUFB3 and NDUFB4 and NDUFB5 and NDUFB6 and NDUFB7 and NDUFB8 and NDUFB9 and NDUFC1 and NDUFC2 and NDUFS1 and NDUFS2 and NDUFS3 and NDUFS4 and NDUFS5 and NDUFS6 and NDUFS7 and NDUFS8 and NDUFV1 and NDUFV2 and NDUFV3 and TUSC3) or (NDUFA12 and NDUFA13 and MT-ND1 and MT-ND2 and MT-ND3 and MT-ND4 and MT-ND4L and MT-ND5 and MT-ND6 and NDUFA1 and NDUFA10 and NDUFA11 and NDUFA2 and NDUFA3 and COXFA4 and NDUFA5 and NDUFA6 and NDUFA7 and NDUFA8 and NDUFA9 and NDUFAB1 and NDUFB1 and NDUFB10 and NDUFB2 and NDUFB3 and NDUFB4 and NDUFB5 and NDUFB6 and NDUFB7 and NDUFB8 and NDUFB9 and NDUFC1 and NDUFC2 and NDUFS1 and NDUFS2 and NDUFS3 and NDUFS4 and NDUFS5 and NDUFS6 and NDUFS7 and NDUFS8 and NDUFV1 and NDUFV2 and NDUFV3 and TUSC3) or (NDUFA12 and NDUFA13 and MT-ND1 and MT-ND2 and MT-ND3 and MT-ND4 and MT-ND4L and MT-ND5 and MT-ND6 and NDUFA1 and NDUFA10 and NDUFA11 and NDUFA2 and NDUFA3 and COXFA4 and NDUFA5 and NDUFA6 and NDUFA7 and NDUFA8 and NDUFA9 and NDUFAB1 and NDUFB1 and NDUFB10 and NDUFB2 and NDUFB3 and NDUFB4 and NDUFB5 and NDUFB6 and NDUFB7 and NDUFB8 and NDUFB9 and NDUFC1 and NDUFC2 and NDUFS1 and NDUFS2 and NDUFS3 and NDUFS4 and NDUFS5 and NDUFS6 and NDUFS7 and NDUFS8 and NDUFV1 and NDUFV2 and NDUFV3 and TUSC3) or (NDUFA12 and NDUFA13 and MT-ND1 and MT-ND2 and MT-ND3 and MT-ND4 and MT-ND4L and MT-ND5 and MT-ND6 and NDUFA1 and NDUFA10 and NDUFA11 and NDUFA2 and NDUFA3 and COXFA4 and NDUFA5 and NDUFA6 and NDUFA7 and NDUFA8 and NDUFA9 and NDUFAB1 and NDUFB1 and NDUFB10 and NDUFB2 and NDUFB3 and NDUFB4 and NDUFB5 and NDUFB6 and NDUFB7 and NDUFB8 and NDUFB9 and NDUFC1 and NDUFC2 and NDUFS1 and NDUFS2 and NDUFS3 and NDUFS4 and NDUFS5 and NDUFS6 and NDUFS7 and NDUFS8 and NDUFV1 and NDUFV2 and NDUFV3 and TUSC3) or (NDUFA12 and NDUFA13 and MT-ND1 and MT-ND2 and MT-ND3 and MT-ND4 and MT-ND4L and MT-ND5 and MT-ND6 and NDUFA1 and NDUFA10 and NDUFA11 and NDUFA2 and NDUFA3 and COXFA4 and NDUFA5 and NDUFA6 and NDUFA7 and NDUFA8 and NDUFA9 and NDUFAB1 and NDUFB1 and NDUFB10 and NDUFB2 and NDUFB3 and NDUFB4 and NDUFB5 and NDUFB6 and NDUFB7 and NDUFB8 and NDUFB9 and NDUFC1 and NDUFC2 and NDUFS1 and NDUFS2 and NDUFS3 and NDUFS4 and NDUFS5 and NDUFS6 and NDUFS7 and NDUFS8 and NDUFV1 and NDUFV2 and NDUFV3 and TUSC3)

3. ATP synthase (four protons for one ATP), EC 3.6.3.14
   ADP [mitochondrion] + Phosphate [mitochondrion] + 4 H+ [t] → ATP [mitochondrion] + 3 H+ [mitochondrion] + H2O [mitochondrion]

4. CYOR u10m
   2 Ferricytochrome c [mitochondrion] + 2 H+ [mitochondrion] + Ubiquinol-10 [mitochondrion] → 2 Ferrocytochrome C [mitochondrion] + Ubiquinone-10 [mitochondrion] + 4 H+ [t]
   Genes: (CYC1 and MT-CYB and UQCR10 and UQCRQ and UQCR11 and UQCRB and UQCRC1 and UQCRC2 and UQCRFS1 and UQCRH) or (CYC1 and MT-CYB and UQCR10 and UQCRQ and UQCR11 and UQCRB and UQCRC1 and UQCRC2 and UQCRFS1 and UQCRH)

5. Cytochromecoxidase,mitochondrialComplexIV, EC 1.9.3.1
   4 Ferrocytochrome C [mitochondrion] + 8 H+ [mitochondrion] + O2 [mitochondrion] → 4 Ferricytochrome c [mitochondrion] + 2 H2O [mitochondrion] + 4 H+ [t]
   Genes: (UQCRC1 and UQCRH and MT-CYB and UQCR11 and UQCR10 and UQCRC2 and CYC1 and UQCRFS1 and UQCRQ and UQCRB) or (UQCRC1 and UQCRH and UQCR10 and UQCR11 and MT-CYB and UQCRC2 and UQCRFS1 and CYC1 and UQCRQ and UQCRB)

Genes: TXNRD1, NDUFA12, NDUFA13, MT-ND1, MT-ND2, MT-ND3, MT-ND4, MT-ND4L, MT-ND5, MT-ND6, NDUFA1, NDUFA10, NDUFA11, NDUFA2, NDUFA3, COXFA4, NDUFA5, NDUFA6, NDUFA7, NDUFA8, NDUFA9, NDUFAB1, NDUFB1, NDUFB10, NDUFB2, NDUFB3, NDUFB4, NDUFB5, NDUFB6, NDUFB7, NDUFB8, NDUFB9, NDUFC1, NDUFC2, NDUFS1, NDUFS2, NDUFS3, NDUFS4, NDUFS5, NDUFS6, NDUFS7, NDUFS8, NDUFV1, NDUFV2, NDUFV3, TUSC3, CYC1, MT-CYB, UQCR10, UQCRQ, UQCR11, UQCRB, UQCRC1, UQCRC2, UQCRFS1, UQCRH

Subsystem: Oxidative Phosphorylation